One subsystem of Lactobacillus plantarum strain Nizo3893 (Tjmoutinho/Lactobacillus), a genome-scale metabolic model of Lactiplantibacillus plantarum: 15 reactions and 16 genes.
The model file names no subsystems; reactions are grouped by the subsystem or pathway that their identifiers have in BiGG, VMH, KEGG or MetaCyc, so a group may be only a fragment of its pathway.

1. 5-Amino-2-oxopentanoate:2-oxoglutarate aminotransferase, EC 2.6.1.9
   2-Oxoglutarate + L-histidinol-phosphate ⇌ L-Glutamate + imidazole acetol-phosphate  (cytosol)
   Genes: 1590_._224_._peg_._790

2. N-Formimino-L-glutamate formiminohydrolase, EC 3.5.3.8
   L-Glutamate + Formamide → H2O + N-Formimino-L-glutamate  (cytosol)
   Genes: 1590_._224_._peg_._3043

3. 5-Formiminotetrahydrofolate:L-glutamate N-formiminotransferase, EC 2.1.2.5
   L-Glutamate + 5-Formiminotetrahydrofolate ⇌ Tetrahydrofolate + N-Formimino-L-glutamate  (cytosol)
   Genes: 1590_._224_._peg_._1261

4. 1-(5-phospho-D-ribosyl)-ATP:diphosphate phospho-alpha-D-ribosyl-transferase, EC 2.4.2.17
   ATP + PRPP → PPi + H+ + Phosphoribosyl-ATP  (cytosol)
   Genes: 1590_._224_._peg_._799

5. Phosphoribosyl-ATP pyrophosphohydrolase, EC 3.6.1.31
   H2O + Phosphoribosyl-ATP → PPi + 2 H+ + Phosphoribosyl-AMP  (cytosol)
   Genes: 1590_._224_._peg_._791 and 1590_._224_._peg_._792

6. 1-(5-phospho-D-ribosyl)-AMP 1,6-hydrolase, EC 3.5.4.19
   H2O + Phosphoribosyl-AMP ⇌ phosphoribosylformiminoaicar-phosphate  (cytosol)
   Genes: 1590_._224_._peg_._791 and 1590_._224_._peg_._792

7. N-(5'-Phospho-D-ribosylformimino)-5-amino-1- (5''-phospho-D-ribosyl)-4-imidazolecarboxamide ketol-isomerase, EC 5.3.1.16
   H+ + phosphoribosylformiminoaicar-phosphate ⇌ phosphoribulosylformimino-AICAR-phosphate  (cytosol)
   Genes: 1590_._224_._peg_._794

8. Imidazole-glycerol-3-phosphate synthase, EC 2.4.2.-, 4.1.3.-, 4.3.2.10
   L-Glutamine + phosphoribulosylformimino-AICAR-phosphate → L-Glutamate + 2 H+ + D-erythro-imidazol-glycerol-phosphate + AICAR  (cytosol)
   Genes: 1590_._224_._peg_._793

9. D-erythro-1-(Imidazol-4-yl)glycerol 3-phosphate hydro-lyase, EC 4.2.1.19
   D-erythro-imidazol-glycerol-phosphate → H2O + imidazole acetol-phosphate  (cytosol)
   Genes: 1590_._224_._peg_._796 or 1590_._224_._peg_._2047

10. L-Histidinol-phosphate phosphohydrolase, EC 3.1.3.15
   H2O + L-histidinol-phosphate → Phosphate + L-Histidinol  (cytosol)
   Genes: 1590_._224_._peg_._800

11. L-Histidinol:NAD+ oxidoreductase, EC 1.1.1.23
   NAD + L-Histidinol ⇌ NADH + H+ + L-Histidinal  (cytosol)
   Genes: 1590_._224_._peg_._797 or 1590_._224_._peg_._797

12. L-Histidinal:NAD+ oxidoreductase, EC 1.1.1.23
   H2O + NAD + L-Histidinal → NADH + 2 H+ + L-Histidine  (cytosol)
   Genes: 1590_._224_._peg_._797 or 1590_._224_._peg_._797

13. beta-Alanyl-N(pai)-methyl-L-histidine hydrolase, EC 3.4.13.20, 3.4.13.5
   H2O + Anserine ⇌ beta-Alanine + 1-Methylhistidine  (cytosol)
   Genes: 1590_._224_._peg_._2550

14. N-Formyl-L-aspartate amidohydrolase, EC 3.5.1.15, 3.5.1.8
   H2O + N-Formyl-L-aspartate ⇌ L-Aspartate + Formate  (cytosol)
   Genes: 1590_._224_._peg_._2496 or 1590_._224_._peg_._833

15. Imidazole acetaldehyde:NAD+ oxidoreductase, EC 1.2.1.3
   H2O + NAD + Imidazole acetaldehyde → NADH + 2 H+ + 4-Imidazoleacetate  (cytosol)
   Genes: 1590_._224_._peg_._626

Genes: 1590_._224_._peg_._790, 1590_._224_._peg_._799, 1590_._224_._peg_._800, 1590_._224_._peg_._797, 1590_._224_._peg_._791, 1590_._224_._peg_._792, 1590_._224_._peg_._2550, 1590_._224_._peg_._794, 1590_._224_._peg_._2496, 1590_._224_._peg_._833, 1590_._224_._peg_._793, 1590_._224_._peg_._626, 1590_._224_._peg_._3043, 1590_._224_._peg_._796, 1590_._224_._peg_._2047, 1590_._224_._peg_._1261

Subsystem: Histidine metabolism